GCF_017751225.1 (allons42/eBiota): Sulfur metabolism
Organism: an organism or community that the file does not name
3 reactions.
The model file names no subsystems; reactions are grouped by the subsystem or pathway that their identifiers have in BiGG, VMH, KEGG or MetaCyc, so a group may be only a fragment of its pathway.

1. Aminoacetaldehyde oxidation (ALDD31)
   Aminoacetaldehyde + H2O + NAD+ => Glycine + 2 H+ + NADH  (cytosol)

2. Adenosine 5'-phosphosulfate reductase; (APSR), EC 1.8.4.10
   Adenosine 5'-phosphosulfate + Reduced thioredoxin => AMP + 2 H+ + Sulfite + Oxidized thioredoxin  (cytosol)

3. Thiosulfate Reductase (TSULR3e), EC 2.8.1.3
   2 Reduced glutathione + Thiosulfate <=> Oxidized glutathione + Hydrogen sulfide + Sulfite  (cytosol)